Ruminiclostridium_3 (cgj-tang/MAMBO_MCMC_run): beta-Alanine metabolism
Organism: Ruminiclostridium papyrosolvens DSM 2782
5 reactions and 5 genes.
The model file names no subsystems; reactions are grouped by the subsystem or pathway that their identifiers have in BiGG, VMH, KEGG or MetaCyc, so a group may be only a fragment of its pathway.

- H2O + N-Acetyl-beta-alanine ⇌ Acetate + beta-Alanine in the cytosol_0. N-Acetyl-beta-alanine amidohydrolase (EC 3.5.1.21), encoded by fig|588581.3.peg.229.
- ATP + beta-Alanine + Pantoate → PPi + AMP + 2 H+ + PAN in the cytosol_0. Pantoate beta alanine ligase AMP forming (EC 6.3.2.1), encoded by fig|588581.3.peg.447.
- 3-Hydroxypropanoyl-CoA ⇌ H2O + Acrylyl-CoA in the cytosol_0. 3-Hydroxypropionyl-CoA hydro-lyase (EC 4.2.1.116, 4.2.1.17), encoded by fig|588581.3.peg.2574.
- beta-Alanyl-CoA ⇌ NH3 + Acrylyl-CoA in the cytosol_0. beta alanyl CoA ammonia lyase acryloyl CoA forming (EC 4.3.1.6), encoded by fig|588581.3.peg.2387.
- L-Aspartate + H+ → CO2 + beta-Alanine in the cytosol_0. L aspartate 1 carboxy lyase beta alanine forming (EC 4.1.1.11, 4.1.1.15), encoded by fig|588581.3.peg.446.

Genes: fig|588581.3.peg.229, fig|588581.3.peg.2574, fig|588581.3.peg.2387, fig|588581.3.peg.446, fig|588581.3.peg.447